Phenylalanine, tyrosine and tryptophan biosynthesis in Arabidopsis thaliana
Subsystem of Model Exported from COBRA Toolbox (emilpaulitz/PCM), a genome-scale metabolic model of Arabidopsis thaliana. It holds 15 reactions and 47 genes.

- NADP+ + Arogenate => NADPH + CO2, carbon dioxide + L-Tyrosine in the chloroplast. L-arogenate:NADP+ oxidoreductase (EC 1.3.1.78), encoded by CFC21_099174 or CFC21_104219 or CFC21_110498.
- H+, proton + Prephenate <=> H2O, water + CO2, carbon dioxide + Phenylpyruvate in the chloroplast. prephenate hydro-lyase (decarboxylating; phenylpyruvate-forming) (EC 4.2.1.91, 4.2.1.51), encoded by lcl_CM022216.1_prot_KAF7016394.1_3728 or lcl_CM022224.1_prot_KAF7067441.1_4711.
- Ammonia + Chorismate <=> H2O, water + Pyruvate + H+, proton + Anthranilate in the chloroplast. chorismate pyruvate-lyase (amino-accepting; anthranilate-forming) (EC 4.1.3.27), encoded by CFC21_030740 or CFC21_039279 or CFC21_045516 or CFC21_051708 or CFC21_074600 or CFC21_080628.
- Indoleglycerol phosphate <=> 2 H+, proton + Glyceraldehyde 3-phosphate + Indole in the chloroplast. (1S,2R)-1-C-(indol-3-yl)glycerol 3-phosphate D-glyceraldehyde-3-phosphate-lyase (EC 4.2.1.20, 4.1.2.8), encoded by (TSA1 and (lcl_CM022229.1_prot_KAF7096140.1_3816 or lcl_CM022230.1_prot_KAF7101929.1_2745 or lcl_CM022231.1_prot_KAF7109211.1_3816)) or (TSA1 and (lcl_CM022229.1_prot_KAF7096140.1_3816 or lcl_CM022230.1_prot_KAF7101929.1_2745 or lcl_CM022231.1_prot_KAF7109211.1_3816)).
- 3 H+, proton + N-(5-Phospho-D-ribosyl)anthranilate => 1-(2-Carboxyphenylamino)-1-deoxy-D-ribulose 5-phosphate in the chloroplast. N-(5-Phospho-beta-D-ribosyl)anthranilate ketol-isomerase (EC 5.3.1.24), encoded by CFC21_098486.
- 1-(2-Carboxyphenylamino)-1-deoxy-D-ribulose 5-phosphate => H2O, water + CO2, carbon dioxide + Indoleglycerol phosphate in the chloroplast. 1-(2-Carboxyphenylamino)-1-deoxy-D-ribulose-5-phosphate carboxy-lyase(cyclizing) (EC 4.1.1.48), encoded by CFC21_024090 or CFC21_030404 or CFC21_065457 or CFC21_071200 or CFC21_111505.
- Serine + Indoleglycerol phosphate => H2O, water + L-Tryptophan + 2 H+, proton + Glyceraldehyde 3-phosphate in the chloroplast. L-serine hydro-lyase [adding 1-C-(indol-3-yl)glycerol 3-phosphate; L-tryptophan and glyceraldehyde-3-phosphate-forming] (EC 4.2.1.20), encoded by (TSA1 and (lcl_CM022229.1_prot_KAF7096140.1_3816 or lcl_CM022230.1_prot_KAF7101929.1_2745 or lcl_CM022231.1_prot_KAF7109211.1_3816)) or (TSA1 and (lcl_CM022229.1_prot_KAF7096140.1_3816 or lcl_CM022230.1_prot_KAF7101929.1_2745 or lcl_CM022231.1_prot_KAF7109211.1_3816)).
- H+, proton + Arogenate => H2O, water + CO2, carbon dioxide + Phenylalanine in the chloroplast. AGN dehydratase (EC 4.2.1.91), encoded by CFC21_015183 or CFC21_017279 or CFC21_023684 or CFC21_027803 or CFC21_028415 or CFC21_030013 or CFC21_030015 or CFC21_051866 or CFC21_057959 or CFC21_062016 or CFC21_079316 or lcl_CM022216.1_prot_KAF7016394.1_3728 or lcl_CM022224.1_prot_KAF7067441.1_4711.
- alpha-Ketoglutarate, 2-Oxoglutarate + Phenylalanine <=> Glutamate + Phenylpyruvate in the chloroplast. L-Phenylalanine:2-oxoglutarate aminotransferase (EC 2.6.1.1, 2.6.1.9), encoded by lcl_CM022226.1_prot_KAF7081047.1_4488 or lcl_CM022226.1_prot_KAF7081048.1_4489 or lcl_CM022227.1_prot_KAF7086521.1_4946 or lcl_CM022229.1_prot_KAF7097443.1_5160.
- NADP+ + H+, proton + Prephenate => NADPH + CO2, carbon dioxide + 3-(4-Hydroxyphenyl)pyruvate in the chloroplast. prephenate:NADP+ oxidoreductase(decarboxylating) (EC 1.3.1.13), no gene assigned. Imported from aragem model, gpr from Uniprot
- Serine + Indole => H2O, water + L-Tryptophan in the chloroplast. L-serine hydro-lyase (adding indole; L-tryptophan-forming) (EC 4.2.1.20), encoded by (TSA1 and (lcl_CM022229.1_prot_KAF7096140.1_3816 or lcl_CM022230.1_prot_KAF7101929.1_2745 or lcl_CM022231.1_prot_KAF7109211.1_3816)) or (TSA1 and (lcl_CM022229.1_prot_KAF7096140.1_3816 or lcl_CM022230.1_prot_KAF7101929.1_2745 or lcl_CM022231.1_prot_KAF7109211.1_3816)).
- Diphosphate, Pyrophosphate + N-(5-Phospho-D-ribosyl)anthranilate <=> Anthranilate + 5-Phosphoribosyl 1-pyrophosphate in the chloroplast. N-(5-Phospho-D-ribosyl)anthranilate:pyrophosphate phosphoribosyl-transferase (EC 2.4.2.18), encoded by CFC21_068745 or CFC21_107633.
- Glutamine + Chorismate => Pyruvate + Glutamate + H+, proton + Anthranilate in the chloroplast. Chorismate pyruvate-lyase (amino-accepting) (EC 4.1.3.27), encoded by (AT1G24807 and ASA2 and AT3G55870 and (lcl_CM022218.1_prot_KAF7027217.1_627 or lcl_CM022219.1_prot_KAF7034512.1_442)) or (lcl_CM022214.1_prot_KAF7002221.1_4199 and ASA2 and AT3G55870 and (lcl_CM022218.1_prot_KAF7027217.1_627 or lcl_CM022219.1_prot_KAF7034512.1_442)) or (ASB1 and ASA2 and AT3G55870 and (lcl_CM022218.1_prot_KAF7027217.1_627 or lcl_CM022219.1_prot_KAF7034512.1_442)) or (AT1G24807 and ASA2 and ASA1 and (lcl_CM022218.1_prot_KAF7027217.1_627 or lcl_CM022219.1_prot_KAF7034512.1_442)) or (lcl_CM022214.1_prot_KAF7002221.1_4199 and ASA2 and ASA1 and (lcl_CM022218.1_prot_KAF7027217.1_627 or lcl_CM022219.1_prot_KAF7034512.1_442)) or (ASB1 and ASA2 and ASA1 and (lcl_CM022218.1_prot_KAF7027217.1_627 or lcl_CM022219.1_prot_KAF7034512.1_442)). GPR curated from Uniprot stating that this enzyme is aheterotetramer, and a phylogenetic tree from an MSA of allgenes from KEGG associated to this reaction to find out whichof the genes not manually curated in Uniprot is an isoform ofwhich manually curated subunit.
- Chorismate <=> Prephenate in the chloroplast. Chorismate pyruvatemutase (EC 5.4.99.5), no gene assigned.
- Oxaloacetate + Arogenate <=> Aspartate + Prephenate in the chloroplast. L-arogenate:2-oxoglutarate aminotransferase (EC 2.6.1.57, 2.6.1.78), encoded by AAT. Imported from aragem model, gpr from Uniprot